One subsystem of blankName (QuantitativeBiology/ai-hackathon-humangem), a genome-scale metabolic model of Homo sapiens: 441 reactions and 70 genes (part 1 of 3).

1. Transport into the Mitochondria (Carnitine)
   ocosatetraenoylcarnitine [cytosol] ⇌ ocosatetraenoylcarnitine [mitochondria]
   Genes: SLC25A20
   MetaNetX MNXR95487

2. Aldehyde Dehydrogenase (Pristanal, NAD)
   H2O + NAD+ + 2(S)-pristanal → 2 H+ + NADH + (2S)-pristanic acid  (cytosol)
   Genes: ALDH3A2
   Evidence: PMID 11591435, 8528251
   Rhea 44016; MetaNetX MNXR95747

3. Fatty-Acid- Coenzyme A Ligase, EC 6.2.1.3
   ATP + CoA + (2S)-pristanic acid → AMP + PPi + Pristanoyl Coenzyme A  (cytosol)
   Genes: SLC27A2
   Evidence: PMID 11591435
   MetaNetX MNXR99180

4. Transport into the Mitochondria (Carnitine)
   eicosanoylcarnitine [cytosol] ⇌ eicosanoylcarnitine [mitochondria]
   Genes: SLC25A20
   MetaNetX MNXR95916

5. C160 Transport into the Mitochondria
   L-palmitoylcarnitine [cytosol] ⇌ L-palmitoylcarnitine [mitochondria]
   Genes: SLC25A20
   Evidence: PMID 14598172
   MetaNetX MNXR96385

6. C161 Transport into the Mitochondria, EC 2.3.1.21
   palmitoleoyl-carnitine [cytosol] ⇌ palmitoleoyl-carnitine [mitochondria]
   Genes: SLC25A20
   MetaNetX MNXR96390

7. C180 Transport into the Mitochondria
   stearoylcarnitine [cytosol] ⇌ stearoylcarnitine [mitochondria]
   Genes: SLC25A20
   Evidence: PMID 14598172
   MetaNetX MNXR96394

8. Arachidonic Acid Transport into the Mitochondria
   arachidonyl-carnitine [cytosol] ⇌ arachidonyl-carnitine [mitochondria]
   Genes: SLC25A20
   Evidence: PMID 14598172
   MetaNetX MNXR96401

9. C226 Transport into the Mitochondria
   docosahexaenoylcarnitine [cytosol] ⇌ docosahexaenoylcarnitine [mitochondria]
   Evidence: PMID 14598172
   MetaNetX MNXR96404

10. Transport into the Mitochondria (Carnitine)
   (7Z,10Z,13Z,16Z,19Z)-docosapentaenoylcarnitine [cytosol] ⇌ (7Z,10Z,13Z,16Z,19Z)-docosapentaenoylcarnitine [mitochondria]
   Genes: SLC25A20
   MetaNetX MNXR96772

11. Transport into the Mitochondria (Carnitine), EC 3.5.4.12
   (4Z,7Z,10Z,13Z,16Z)-docosapentaenoylcarnitine [cytosol] ⇌ (4Z,7Z,10Z,13Z,16Z)-docosapentaenoylcarnitine [mitochondria]
   Genes: SLC25A20
   MetaNetX MNXR97197

12. Transport into the Mitochondria (Carnitine)
   eicosatrienoylcarnitine [cytosol] ⇌ eicosatrienoylcarnitine [mitochondria]
   Genes: SLC25A20
   MetaNetX MNXR97503

13. Transport of 2, 6 Dimethylheptanoyl Carnitine, Mitochondrial, EC 2.5.1.1
   2,6-dimethylheptanoyl-carnitine [cytosol] ⇌ 2,6-dimethylheptanoyl-carnitine [mitochondria]
   MetaNetX MNXR97522

14. 4, 8 Dimethylnonanoyl Carnitine Transport, Mitochondrial, EC 2.3.1.21
   4,8-dimethylnonanoylcarnitine [cytosol] ⇌ 4,8-dimethylnonanoylcarnitine [mitochondria]
   Evidence: PMID 9299016, 9819701
   MetaNetX MNXR96433

15. Transport of 8Z,11Z,14Z,17Z-Eicosatetraenoylcarnitine, Mitochondrial
   (8Z,11Z,14Z,17Z)-eicosatetraenoylcarnitine [cytosol] ⇌ (8Z,11Z,14Z,17Z)-eicosatetraenoylcarnitine [mitochondria]
   Genes: SLC25A20
   MetaNetX MNXR97911

16. Fatty-Acyl-Acp Hydrolase, EC 3.1.2.14
   H2O + Cis-Tetradec-7-Enoyl-[Acyl-Carrier Protein] (N-C14:1) ⇌ (9E)-tetradecenoic acid + [ACP] + H+  (cytosol)
   Genes: OLAH
   Evidence: PMID 9159116
   MetaNetX MNXR99093

17. Fatty-Acyl-Acp Hydrolase, EC 3.1.2.14
   H2O + Cis-Hexadec-9-Enoyl-[Acyl-Carrier Protein] (N-C16:1) ⇌ [ACP] + H+ + palmitolate  (cytosol)
   Genes: OLAH
   Evidence: PMID 9159116
   MetaNetX MNXR99103

18. Fatty-Acyl-Acp Hydrolase, EC 3.1.2.14
   H2O + Octadecanoyl-ACP (N-C18:0ACP) ⇌ [ACP] + H+ + stearate  (cytosol)
   Genes: OLAH
   Evidence: PMID 9159116
   MetaNetX MNXR99106

19. Fatty-Acyl-Acp Hydrolase, EC 3.1.2.14
   H2O + Cis-Octadec-11-Enoyl-[Acyl-Carrier Protein] (N-C18:1) ⇌ [ACP] + H+ + oleate  (cytosol)
   Genes: OLAH
   Evidence: PMID 9159116
   MetaNetX MNXR99113

20. Fatty-Acyl-Acp Hydrolase, EC 3.1.2.14
   H2O + Linoleic Acid ACP (All Cis) ⇌ [ACP] + H+ + linoleate  (cytosol)
   Evidence: PMID 9159116
   MetaNetX MNXR99116

21. Fatty-Acyl-Acp Hydrolase, EC 3.1.2.14
   H2O + Linoelaidic Acid ACP (All Trans) ⇌ (6Z,9Z)-octadecadienoic acid + [ACP] + H+  (cytosol)
   Evidence: PMID 9159116
   MetaNetX MNXR99117

22. Fatty-Acyl-Acp Hydrolase, EC 3.1.2.14
   H2O + Octadecynoyl-ACP (N-C18:2ACP) ⇌ [ACP] + H+ + Octadecadienoate (N-C18:2)  (cytosol)
   Genes: OLAH
   Evidence: PMID 9159116
   MetaNetX MNXR99118

23. Long-Chain-Fatty-Acid---Coa Ligase, EC 6.2.1.3
   ATP + CoA + palmitolate → AMP + PPi + (2E)-hexadecenoyl-CoA  (cytosol)
   Genes: ACSL4 or ACSL3 or ACSBG2 or SLC27A2 or ACSL1 or ACSL6 or ACSL5
   Evidence: PMID 8584017
   MetaNetX MNXR105452

24. Carnitine O-Palmitoyltransferase, EC 2.3.1.21
   L-carnitine + (2E)-hexadecenoyl-CoA ⇌ CoA + hexadecenoylcarnitine(9)  (cytosol)
   Genes: CPT1A or CPT1C or CPT1B
   MetaNetX MNXR96388

25. C161 Transport into the Mitochondria, EC 2.3.1.21
   hexadecenoylcarnitine(9) [cytosol] ⇌ hexadecenoylcarnitine(9) [mitochondria]
   Genes: SLC25A20
   MetaNetX MNXR96389

26. C161 Transport into the Mitochondria, EC 2.3.1.21
   CoA + hexadecenoylcarnitine(9) ⇌ (2E)-hexadecenoyl-CoA + L-carnitine  (mitochondria)
   Genes: CPT2
   MetaNetX MNXR96388

27. Beta Oxidation Fatty Acid, EC 4.2.1.74
   (2E)-hexadecenoyl-CoA + 4 CoA + 3 FAD + 4 H2O + 4 NAD+ → 4 acetyl-CoA + 3 FADH2 + 4 H+ + 4 NADH + octanoyl-CoA  (mitochondria)
   Genes: ACADM or ACADS
   MetaNetX MNXR99301

28. Acetyl Coenzyme A C-Acyltransferase, EC 2.3.1.16
   CoA + 3-Oxo-Cis-8-Tetradecenoyl Coenzyme A ⇌ acetyl-CoA + Cis-6-Dodecenoyl Coenzyme A  (mitochondria)
   Genes: HADHA or HADHB or ACAA2
   Evidence: PMID 10407780, 7775433

29. Acyl Coenzyme A Oxidase, EC 1.3.3.6
   O2 + Cis-6-Dodecenoyl Coenzyme A → H2O2 + trans,cis-lauro-2,6-dienoyl-CoA  (mitochondria)
   Genes: ACOX1
   Evidence: PMID 11356164, 7775433

30. Trans-Oct-2-Enoyl Coenzyme A Reductase, EC 1.3.1.38
   NADP+ + octanoyl-CoA ⇌ (2E)-octenoyl-CoA + H+ + NADPH  (mitochondria)
   Genes: MECR
   Evidence: PMID 12654921
   Rhea 44955, 44952

31. Trans-Hexadec-2-Enoyl Coenzyme A Reductase, EC 1.3.1.38
   NADP+ + palmitoyl-CoA ⇌ (2E)-hexadecenoyl-CoA + H+ + NADPH  (mitochondria)
   Genes: MECR
   Evidence: PMID 12654921
   MetaNetX MNXR95375

32. Transport of Octadecenoyl Coenzyme A into Mitochondrial Matrix, EC 2.3.1.21
   CoA + octadecenoylcarnitine(5) ⇌ L-carnitine + oleoyl-CoA  (mitochondria)
   Genes: CPT2
   Evidence: PMID 1528846, 1988962
   MetaNetX MNXR96396

33. Carnitine Transferase, EC 2.6.1.1
   (9E)-octadecenoylcarnitine + CoA ⇌ (2E)-octadecenoyl-CoA + L-carnitine  (mitochondria)
   Genes: CPT2
   MetaNetX MNXR97913

34. Beta Oxidation Fatty Acid, EC 4.2.1.74
   (2E)-octadecenoyl-CoA + 5 CoA + 4 FAD + 5 H2O + 5 NAD+ → 5 acetyl-CoA + 4 FADH2 + 5 H+ + 5 NADH + octanoyl-CoA  (mitochondria)
   Genes: ACADM or ACADS
   MetaNetX MNXR99315

35. Carnitine Transferase
   CoA + hexacosanoylcarnitine ⇌ L-carnitine + hexacosanoyl-CoA  (mitochondria)
   Genes: CPT2
   MetaNetX MNXR100616

36. Transport into the Mitochondria (Carnitine)
   CoA + tetracosanoylcarnitine ⇌ L-carnitine + tetracosanoyl-CoA  (mitochondria)
   Genes: CPT2
   MetaNetX MNXR101063

37. Carnitine Transferase
   CoA + Alpha-Linolenyl Carnitine ⇌ L-carnitine + linolenoyl-CoA  (mitochondria)
   Genes: CPT2
   MetaNetX MNXR101108

38. Carnitine Transferase, EC 2.1.1.28
   CoA + (15Z)-tetracosenoylcarnitine ⇌ L-carnitine + (15Z)-tetracosenoyl-CoA  (mitochondria)
   Genes: CPT2
   MetaNetX MNXR102022

39. Carnitine Transferase
   CoA + (9Z,12Z,15Z,18Z,21Z)-tetracosapentaenoylcarnitine ⇌ L-carnitine + (9Z,12Z,15Z,18Z,21Z)-tetracosapentaenoyl-CoA  (mitochondria)
   Genes: CPT2
   MetaNetX MNXR104785

40. Carnitine Transferase
   CoA + (6Z,9Z,12Z,15Z,18Z)-tetracosapentaenoylcarnitine ⇌ L-carnitine + (6Z,9Z,12Z,15Z,18Z)-tetracosapentaenoyl-CoA  (mitochondria)
   Genes: CPT2
   MetaNetX MNXR104789

41. Carnitine Transferase, EC 3.6.1.15
   CoA + (9Z,12Z,15Z,18Z)-tetracosatetraenoylcarnitine ⇌ L-carnitine + (9Z,12Z,15Z,18Z)-tetracosatetraenoyl-CoA  (mitochondria)
   Genes: CPT2
   MetaNetX MNXR104793

42. Active Transport
   L-carnitine [mitochondria] + propanoyl-CoA [cytosol] ⇌ L-carnitine [cytosol] + propanoyl-CoA [mitochondria]
   Evidence: PMID 12133002, 4475632, 5810070
   MetaNetX MNXR105469

43. Transport of Octadecenoyl Coenzyme A into Mitochondrial Matrix, EC 2.3.1.21
   L-carnitine + oleoyl-CoA ⇌ CoA + octadecenoylcarnitine(5)  (cytosol)
   Genes: CPT1A or CPT1C or CPT1B
   Evidence: PMID 1988962
   MetaNetX MNXR96396

44. C181 Transport into the Mitochondria, EC 2.3.1.21
   octadecenoylcarnitine(5) [cytosol] ⇌ octadecenoylcarnitine(5) [mitochondria]
   Genes: SLC25A20
   Evidence: PMID 14598172
   MetaNetX MNXR96397

45. Carnitine O-Palmitoyltransferase, EC 2.3.1.21
   (2E)-octadecenoyl-CoA + L-carnitine ⇌ (9E)-octadecenoylcarnitine + CoA  (cytosol)
   Genes: CPT1A or CPT1C or CPT1B
   MetaNetX MNXR97913

46. Transport of (9E)-Octadecenoylcarnitine, Mitochondrial, EC 2.3.1.21
   (9E)-octadecenoylcarnitine [cytosol] ⇌ (9E)-octadecenoylcarnitine [mitochondria]
   Genes: SLC25A20
   MetaNetX MNXR97914

47. Carnitine O-Palmitoyltransferase, EC 2.3.1.21
   L-carnitine + linolenoyl-CoA ⇌ CoA + Alpha-Linolenyl Carnitine  (cytosol)
   Genes: CPT1A or CPT1C or CPT1B
   MetaNetX MNXR101108

48. Transport into the Mitochondria (Carnitine)
   Alpha-Linolenyl Carnitine [cytosol] ⇌ Alpha-Linolenyl Carnitine [mitochondria]
   Genes: SLC25A20
   MetaNetX MNXR101109

49. Production of Decanoylcarnitine
   decanoyl-CoA + L-carnitine ⇌ CoA + Decanoyl Carnitine  (cytosol)
   Genes: CPT1A or CPT1C or CPT1B
   Evidence: PMID 18767270, 18075239

50. Production of Decenoylcarnitine
   L-carnitine + Decenoyl Coenzyme A ⇌ CoA + Decenoyl Carnitine  (cytosol)
   Genes: CPT1A or CPT1C or CPT1B
   Evidence: PMID 7551818

51. Production of Decadienoylcarnitine
   L-carnitine + Decadienoyl Coenzyme A ⇌ CoA + Decadienoyl Carnitine  (cytosol)
   Genes: CPT1A or CPT1C or CPT1B
   Evidence: PMID 19578400

52. Production of Sebacoylcarnitine
   L-carnitine + Sebacoyl Coenzyme A ⇌ CoA + Sebacoyl Carnitine  (cytosol)
   Genes: CPT1A or CPT1C or CPT1B
   Evidence: PMID 20173117
   MetaNetX MNXR96375

53. Transport of Sebacoyl Carnitine into Cytosol
   Sebacoyl Carnitine [peroxisome] ⇌ Sebacoyl Carnitine [cytosol]
   Genes: SLC25A20
   Evidence: PMID 18264800, 11001805, 10486279, 11257506
   MetaNetX MNXR96374

54. Production of 3-Ohdecanoylcarnitinec
   L-carnitine + (S)-hydroxydecanoyl-CoA ⇌ CoA + 3-Hydroxydecanoylcarnitine  (cytosol)
   Genes: CPT1A or CPT1C or CPT1B
   Evidence: PMID 10657396, 15794660
   MetaNetX MNXR96376

55. Production of Dodecenoylcarnitine
   L-carnitine + (2E)-dodecenoyl-CoA ⇌ CoA + Dodecenoyl Carnitine  (cytosol)
   Genes: CPT1A or CPT1C or CPT1B
   Evidence: PMID 18678604

56. Production of 3-Ohdodecanoylcarnitinec
   L-carnitine + (S)-3-hydroxydodecanoyl-CoA ⇌ CoA + 3-Hydroxydodecanoylcarnitine  (cytosol)
   Genes: CPT1A or CPT1C or CPT1B
   Evidence: PMID 10657396, 15794660
   MetaNetX MNXR96379

57. Production of Tetradecenoylcarnitine
   L-carnitine + Tetradecenoyl Coenzyme A ⇌ CoA + Tetradecenoyl Carnitine  (cytosol)
   Genes: CPT1A or CPT1C or CPT1B
   Evidence: PMID 19327992, 18670371, 15466478, 11433098

58. Production of 3-Hydroxytetradecenoyl Carnitine
   L-carnitine + 3-Hydroxy Tetradecenoyl-7 Coenzyme A ⇌ CoA + 3-Hydroxy Tetradecenoyl-7-Carnitine  (cytosol)
   Genes: CPT1A or CPT1C or CPT1B
   Evidence: PMID 21281499

59. Production of Tetradecadienoylcarnitine
   L-carnitine + Tetradecadienoyl Coenzyme A ⇌ CoA + Tetradecadienoyl Carnitine  (cytosol)
   Genes: CPT1A or CPT1C or CPT1B
   Evidence: PMID 11433098

60. Production of 3-Hydroxytetradeca Dienoyl Carnitine
   L-carnitine + 3-Hydroxy Trans5,8Tetradecadienoyl Coenzyme A ⇌ CoA + 3-Hydroxy Trans5,8Tetradecadienoyl Carnitine  (cytosol)
   Genes: CPT1A or CPT1C or CPT1B
   Evidence: PMID 21281499

61. Production of 3-Hydroxytetradecanoylcarnitine
   L-carnitine + (S)-3-hydroxytetradecanoyl-CoA ⇌ CoA + 3-Hydroxy-Tetradecanoyl Carnitine  (cytosol)
   Genes: CPT1A or CPT1C or CPT1B
   Evidence: PMID 15896654
   MetaNetX MNXR96382

62. Production of 3-Hydroxyhexadecenoylcarnitine
   L-carnitine + 3-Hydroxyhexadecenoyl Coenzyme A ⇌ CoA + 3-Hydroxyhexadecenoylcarnitine  (cytosol)
   Genes: CPT1A or CPT1C or CPT1B
   Evidence: PMID 15794660

63. Production of 3-Hydroxy Hexadecadienoyl Carnitine
   L-carnitine + 3-Hydroxy Trans7,10-Hexadecadienoyl Coenzyme A ⇌ CoA + 3-Hydroxy Trans7,10-Hexadecadienoyl Carnitine  (cytosol)
   Genes: CPT1A or CPT1C or CPT1B
   Evidence: PMID 21281499

64. Production of Hexadecanedioylcarnitine
   L-carnitine + Hexadecanedioyl Coenzyme A ⇌ CoA + Hexadecanedioic Acid Mono-L-Carnitine Ester  (cytosol)
   Genes: CPT1A or CPT1C or CPT1B
   Evidence: PMID 20173117
   Note: Journal of lipid research vol 15(1974)

65. Production of 3-Hydroxyhexadecanoylcarnitinec
   L-carnitine + 3-Hydroxyhexadecanoyl Coenzyme A ⇌ CoA + 3-Hydroxyhexadecanoylcarnitine  (cytosol)
   Genes: CPT1A or CPT1C or CPT1B
   Evidence: PMID 15794660
   MetaNetX MNXR96392

66. Production of 3-Hydroxyoctadecenoylcarnitinec
   L-carnitine + 3-Hydroxyoctadecenoyl Coenzyme A ⇌ CoA + 3-Hydroxy-Octadecenoyl Carnitine  (cytosol)
   Genes: CPT1A or CPT1C or CPT1B
   Evidence: PMID 15794660

67. Production of 3-Hydroxyoctadecadienoylcarnitine
   L-carnitine + 3-Hydroxyoctadecadienoyl Coenzyme A ⇌ CoA + 3-Hydroxyoctadecadienoylcarnitine  (cytosol)
   Genes: CPT1A or CPT1C or CPT1B
   Evidence: PMID 15794660

68. Production of 3-Hydroxyoctadecanoylcarnitine
   L-carnitine + (S)-3-Hydroxyoctadecanoyl Coenzyme A ⇌ CoA + 3-Hydroxyoctadecanoyl Carnitine  (cytosol)
   Genes: CPT1A or CPT1C or CPT1B
   Evidence: PMID 7977144

69. Production of 3-Hydroxybytyryl Carnitinec
   L-carnitine + (R)-3-hydroxybutanoyl-CoA ⇌ CoA + 3-Hydroxy Butyryl Carnitine  (cytosol)
   Genes: CPT1A or CPT1C or CPT1B
   Evidence: PMID 17442642
   MetaNetX MNXR96417

70. Production of Isovalerylcarnitine
   L-carnitine + isovaleryl-CoA ⇌ CoA + Isovaleryl Carnitine  (cytosol)
   Genes: CPT1A or CPT1C or CPT1B
   Evidence: PMID 20807522, 20591710
   MetaNetX MNXR96421

71. Production of Tiglylcarnitine
   L-carnitine + tiglyl-CoA ⇌ CoA + Tiglyl Carnitine  (cytosol)
   Genes: CPT1A or CPT1C or CPT1B
   Evidence: PMID 8930414, 14518824
   MetaNetX MNXR96422

72. Production of Hexanoylcarnitine
   hexanoyl-CoA + L-carnitine ⇌ CoA + Hexanoyl Carnitine  (cytosol)
   Genes: CPT1A or CPT1C or CPT1B
   Evidence: PMID 8214594, 8496747, 8491807

73. Production of Adipoylcarnitine
   L-carnitine + Adipoyl Coenzyme A ⇌ CoA + Adipoyl Carnitine  (cytosol)
   Genes: CPT1A or CPT1C or CPT1B
   MetaNetX MNXR95475

74. Transport of Adipoyl Carnitine into Cytosol
   Adipoyl Carnitine [peroxisome] ⇌ Adipoyl Carnitine [cytosol]
   Genes: SLC25A20
   Evidence: PMID 18264800, 11001805, 10486279, 11257506
   MetaNetX MNXR96424

75. Production of Ocetenoylcarnitine
   L-carnitine + Octenoyl Coenzyme A ⇌ CoA + Octenoyl Carnitine  (cytosol)
   Genes: CPT1A or CPT1C or CPT1B
   Evidence: PMID 16046200

76. Production of Suberylcarnitine
   L-carnitine + Suberyl Coenzyme A ⇌ CoA + Suberyl Carnitine  (cytosol)
   Genes: CPT1A or CPT1C or CPT1B
   MetaNetX MNXR96430

77. Transport of Suberyl Carnitine into Cytosol
   Suberyl Carnitine [peroxisome] ⇌ Suberyl Carnitine [cytosol]
   Genes: SLC25A20
   Evidence: PMID 18264800, 11001805, 10486279, 11257506
   MetaNetX MNXR96431

78. Formation of Dodecanedioyl Carnitine
   L-carnitine + Dodecanedioyl Coenzyme A ⇌ CoA + Dodecanedioyl Carnitine  (cytosol)
   Genes: CPT1A or CPT1C or CPT1B
   Evidence: PMID 16146704

79. Transport of Dodecanedioyl Carnitine into Cytosol
   Dodecanedioyl Carnitine [peroxisome] ⇌ Dodecanedioyl Carnitine [cytosol]
   Genes: SLC25A20
   Evidence: PMID 18264800, 11001805, 10486279, 11257506

80. Succ->C4Dcc
   L-carnitine + succinyl-CoA ⇌ CoA + Succinyl Carnitine  (cytosol)
   Genes: CPT1A or CPT1C or CPT1B
   Evidence: PMID 15060085

81. Transport of Succinyl Carnitine into Cytosol
   Succinyl Carnitine [peroxisome] ⇌ Succinyl Carnitine [cytosol]
   Genes: SLC25A20
   Evidence: PMID 18264800, 11001805, 10486279, 11257506
   MetaNetX MNXR96416

82. Production of Glutaryl Carnitine
   H+ + L-carnitine + glutaryl-CoA ⇌ CoA + Glutaryl Carnitine  (cytosol)
   Genes: CPT1A or CPT1C or CPT1B
   Evidence: PMID 16602100
   Note: http://www.perkinelmergenetics.com/GlutaricAcidemiaTypeI.html

83. (3-Hydroxyisovalerylcoa->3-Hydroxyisovalerylcarnitine)
   L-carnitine + 3-Hydroxyisovaleryl Coenzyme A ⇌ CoA + 3-Hydroxy-Isovaleryl Carnitine  (cytosol)
   Genes: CPT1A or CPT1C or CPT1B
   Evidence: PMID 8582058
   Note: http://www.perkinelmergenetics.com/3Hydroxy3MethylglutarylCoALyaseDeficiency.html

84. Transport of 11-Octadecenoyl Carnitine into the Mitochondrial Matrix
   L-carnitine + 11-Octadecenoyl Coenzyme A ⇌ CoA + 11-Octadecenoyl Carnitine  (cytosol)
   Genes: CPT1A or CPT1C or CPT1B
   Evidence: PMID 10856709, 9063439, 11257506
   MetaNetX MNXR102139

85. Transport of 11-Octadecenoyl Carnitine into the Mitochondrial Matrix
   11-Octadecenoyl Carnitine [cytosol] ⇌ 11-Octadecenoyl Carnitine [mitochondria]
   Genes: SLC25A20
   Evidence: PMID 10856709, 9063439, 11257506
   MetaNetX MNXR102140

86. Transport of 11-Octadecenoyl Carnitine into the Mitochondrial Matrix
   CoA + 11-Octadecenoyl Carnitine ⇌ L-carnitine + 11-Octadecenoyl Coenzyme A  (mitochondria)
   Genes: CPT2
   Evidence: PMID 10856709, 9063439, 11257506
   MetaNetX MNXR102139

87. Transport of Octadecenoyl Coenzyme A into Mitochondrial Matrix
   CoA + Octadecenoyl Carnitine (Hypothetical, Position Of Double Bond Unknown) ⇌ L-carnitine + Octadecenoyl Coenzyme A  (mitochondria)
   Genes: CPT2
   Evidence: PMID 10856709, 9063439, 11257506

88. Fatty Acid Beta Oxidation (C18:1->C18:1Oh), Mitochondrial
   FAD + H2O + Octadecenoyl Coenzyme A → FADH2 + 3-Hydroxyoctadecenoyl Coenzyme A  (mitochondria)
   Genes: ACADVL and HADHA
   Evidence: PMID 9510849

89. Transport of 3-Hydroxyoctadecenoylcoa from Mitochondria into the Cytosol
   3-Hydroxyoctadecenoyl Coenzyme A [mitochondria] ⇌ 3-Hydroxyoctadecenoyl Coenzyme A [cytosol]
   Genes: DBI
   Evidence: PMID 20511713, 11859412, 16908521, 8001684

90. Beta Oxidation Fatty Acid, EC 4.2.1.74
   5 CoA + 4 FAD + 5 H2O + 5 NAD+ + 11-Octadecenoyl Coenzyme A → 5 acetyl-CoA + 4 FADH2 + 5 H+ + 5 NADH + octanoyl-CoA  (mitochondria)
   Genes: ACADM or ACADS
   MetaNetX MNXR99316

91. Fatty Acid Beta Oxidation (C18:1->C16:1), Mitochondrial
   CoA + FAD + H2O + NAD+ + 11-Octadecenoyl Coenzyme A → acetyl-CoA + FADH2 + H+ + NADH + palmitoleoyl-CoA  (mitochondria)
   Genes: ACADVL and HADHA and HADHB
   Evidence: PMID 20195903, 20490924, 17143551

92. Beta Oxidation Fatty Acid, EC 4.2.1.74
   4 CoA + 3 FAD + 4 H2O + 4 NAD+ + palmitoleoyl-CoA → 4 acetyl-CoA + 3 FADH2 + 4 H+ + 4 NADH + octanoyl-CoA  (mitochondria)
   Genes: ACADM or ACADS
   MetaNetX MNXR99302

93. Fatty Acid Beta Oxidation (C16:1->C14:1), Mitochondrial
   CoA + FAD + H2O + NAD+ + palmitoleoyl-CoA → acetyl-CoA + FADH2 + H+ + NADH + 7-Tetradecenoyl Coenzyme A  (mitochondria)
   Genes: ACADVL and HADHA and HADHB
   Evidence: PMID 20195903, 20490924, 17143551

94. Fatty Acid Beta Oxidation (C14:1->C12:1), Mitochondrial
   CoA + FAD + H2O + NAD+ + 7-Tetradecenoyl Coenzyme A → acetyl-CoA + FADH2 + H+ + NADH + 5-Dodecenoyl Coenzyme A  (mitochondria)
   Genes: ACADVL and HADHA and HADHB
   Evidence: PMID 20195903, 20490924, 17143551

95. Fatty Acid Beta Oxidation (C12:1->C10:1), Mitochondrial
   CoA + FAD + H2O + NAD+ + 5-Dodecenoyl Coenzyme A → acetyl-CoA + FADH2 + H+ + NADH + trans-3-decenoyl-CoA  (mitochondria)
   Genes: ACADM and ECHS1 and HADH and ACAA2
   Evidence: PMID 20195903, 20490924, 17143551

96. Fatty Acid Beta Oxidation (C14:1->C14:1Oh), Mitochondrial
   FAD + H2O + 7-Tetradecenoyl Coenzyme A → FADH2 + 3-Hydroxy Tetradecenoyl-7 Coenzyme A  (mitochondria)
   Genes: ACADVL and HADHA
   Evidence: PMID 21281499

97. Transport of 3-Hydroxytetradecenoyl Coenzyme A from Mitochondria into Cytosol
   3-Hydroxy Tetradecenoyl-7 Coenzyme A [mitochondria] ⇌ 3-Hydroxy Tetradecenoyl-7 Coenzyme A [cytosol]
   Genes: DBI
   Evidence: PMID 20511713, 11859412, 16908521, 8001684

98. Production of 3-Hydroxyhexadecenoylcoa
   FAD + H2O + palmitoleoyl-CoA → FADH2 + 3-Hydroxyhexadecenoyl Coenzyme A  (mitochondria)
   Genes: ACADVL and HADHA
   Evidence: PMID 9510849, 10657369

99. Transport of 3-Hydroxyhexadecenoylcoa from Mitochondria into the Cytosol
   3-Hydroxyhexadecenoyl Coenzyme A [mitochondria] ⇌ 3-Hydroxyhexadecenoyl Coenzyme A [cytosol]
   Genes: DBI
   Evidence: PMID 20511713, 11859412, 16908521, 8001684

100. Transport of Octadecenoyl Coenzyme A into Mitochondrial Matrix
   L-carnitine + Octadecenoyl Coenzyme A ⇌ CoA + Octadecenoyl Carnitine (Hypothetical, Position Of Double Bond Unknown)  (cytosol)
   Genes: CPT1A or CPT1C or CPT1B
   Evidence: PMID 10856709, 9063439, 11257506

101. Transport of Octadecenoyl Coenzyme A into Mitochondrial Matrix
   Octadecenoyl Carnitine (Hypothetical, Position Of Double Bond Unknown) [cytosol] ⇌ Octadecenoyl Carnitine (Hypothetical, Position Of Double Bond Unknown) [mitochondria]
   Genes: SLC25A20
   Evidence: PMID 10856709, 9063439, 11257506

102. Fatty Acid Beta Oxidation (C18:3->C16:3), Mitochondrial
   CoA + FAD + H2O + linolenoyl-CoA + NAD+ → acetyl-CoA + FADH2 + H+ + NADH + 7,10,13-Hexadecatrienoyl Coenzyme A  (mitochondria)
   Genes: ACADVL and HADHA and HADHB
   Evidence: PMID 20195903, 20490924, 17143551

103. Fatty Acid Beta Oxidation (C16:3->C14:3), Mitochondrial
   CoA + FAD + H2O + NAD+ + 7,10,13-Hexadecatrienoyl Coenzyme A → acetyl-CoA + FADH2 + H+ + NADH + 5,8,11-Tetradecatrienoyl Coenzyme A  (mitochondria)
   Genes: ACADVL and HADHA and HADHB
   Evidence: PMID 20195903, 20490924, 17143551

104. Fatty Acid Beta Oxidation (C14:3->C12:3), Mitochondrial
   CoA + FAD + H2O + NAD+ + 5,8,11-Tetradecatrienoyl Coenzyme A → acetyl-CoA + FADH2 + H+ + NADH + 3,6,9-Dodecatrienoyl Coenzyme A  (mitochondria)
   Genes: ACADVL and HADHA and HADHB
   Evidence: PMID 20195903, 20490924, 17143551

105. Isomerization (C12:3), Mitochondrial
   3,6,9-Dodecatrienoyl Coenzyme A → 2,6,9-Dodecatrienoyl Coenzyme A  (mitochondria)
   Genes: ECI1
   Evidence: PMID 15351645

106. Fatty Acid Beta Oxidation (C12:3->C10:2), Mitochondrial
   CoA + H2O + NAD+ + 2,6,9-Dodecatrienoyl Coenzyme A → acetyl-CoA + H+ + NADH + 4,7-Decadienoyl Coenzyme A  (mitochondria)
   Genes: ECHS1 and HADH and ACAA2
   Evidence: PMID 20195903, 20490924, 17143551

107. Fatty Acid Beta Oxidation (C10:2->C10:3), Mitochondrial
   FAD + 4,7-Decadienoyl Coenzyme A → FADH2 + 2,4,7-Decatrienoyl Coenzyme A  (mitochondria)
   Genes: ACADM
   Evidence: PMID 15337167

108. Fatty Acid Beta Oxidation (C10:3->C10:2), Mitochondrial
   H+ + NADPH + 2,4,7-Decatrienoyl Coenzyme A → NADP+ + 3,7-Decadienoyl Coenzyme A  (mitochondria)
   Genes: DECR1
   Evidence: PMID 7818482

109. Isomerization (C10:2), Mitochondrial
   3,7-Decadienoyl Coenzyme A → 2,7-Decadienoyl Coenzyme A  (mitochondria)
   Genes: ECI1
   Evidence: PMID 15351645

110. Fatty Acid Beta Oxidation (C10:2->C8:1), Mitochondrial
   CoA + H2O + NAD+ + 2,7-Decadienoyl Coenzyme A → acetyl-CoA + H+ + NADH + 5-Octenoyl Coenzyme A  (mitochondria)
   Genes: ECHS1 and HADH and ACAA2
   Evidence: PMID 20195903, 20490924, 17143551

111. Fatty Acid Beta Oxidation (C8:1->C6:1), Mitochondrial
   CoA + FAD + H2O + NAD+ + 5-Octenoyl Coenzyme A → acetyl-CoA + FADH2 + H+ + NADH + 3-Hexenoyl Coenzyme A  (mitochondria)
   Genes: ACADM and ECHS1 and HADH and ACAA2
   Evidence: PMID 20195903, 20490924, 17143551

112. Isomerization (C6:1), Mitochondrial
   3-Hexenoyl Coenzyme A → (2E)-hexenoyl-CoA  (mitochondria)
   Genes: ECI1
   Evidence: PMID 15351645

113. Trans-Hex-2-Enoyl Coenzyme A Reductase, EC 1.3.1.38
   (2E)-hexenoyl-CoA + H+ + NADPH ⇌ hexanoyl-CoA + NADP+  (mitochondria)
   Genes: MECR
   Evidence: PMID 12654921
   Rhea 44959, 44956; MetaNetX MNXR95370

114. Hexanoyl-CoA hydrolase, Mitochondrial
   H2O + hexanoyl-CoA → CoA + H+ + hexanoic acid  (mitochondria)
   Genes: ACOT9

115. Hydrolysis of 7, 10, 13-Hexadecatrienoylcoa to 7, 10, 13-Hexadecatrienoic Acid, EC 3.1.2.2
   H2O + 7,10,13-Hexadecatrienoyl Coenzyme A → CoA + H+ + (Z,Z,Z)-7,10,13-Hexadecatrienoic Acid  (mitochondria)
   Genes: ACOT7 or ACOT8 or ACOT13 or ACOT2
   Evidence: PMID 11755680

116. Beta Oxidation Fatty Acid, EC 4.2.1.74
   5 CoA + 4 FAD + 5 H2O + 5 NAD+ + oleoyl-CoA → 5 acetyl-CoA + 4 FADH2 + 5 H+ + 5 NADH + octanoyl-CoA  (mitochondria)
   Genes: ACADM or ACADS
   MetaNetX MNXR99317

117. Fatty-Acid- Coenzyme A Ligase, EC 6.2.1.3
   ATP + CoA + elaidate → (2E)-octadecenoyl-CoA + AMP + PPi  (cytosol)
   Genes: ACSL1
   Evidence: PMID 15292367
   MetaNetX MNXR99171

118. Fatty-Acid- Coenzyme A Ligase (Butanoate), Mitochondrial, EC 6.2.1.2
   ATP + CoA + butyrate → AMP + butyryl-CoA + PPi  (mitochondria)
   Genes: ACSM1
   Evidence: PMID 11470804, 3297476
   MetaNetX MNXR99200

119. Beta Oxidation of Long Chain Fatty Acid, EC 1.3.99.3
   CoA + H2O + NAD+ + 4,8-Dimethylnonanoyl Coenzyme A → acetyl-CoA + 3 H+ + NADH + 2,6-Dimethylheptanoyl Coenzyme A  (mitochondria)
   Genes: ACADM
   Evidence: PMID 9819701
   MetaNetX MNXR99270

120. Beta Oxidation of Long Chain Fatty Acid (Odd Chain), EC 1.3.99.3
   7 CoA + 7 FAD + 7 H2O + heptadecanoyl-CoA + 7 NAD+ → 7 acetyl-CoA + 7 FADH2 + 7 H+ + 7 NADH + propanoyl-CoA  (mitochondria)
   Genes: ACADM
   Evidence: PMID 2565344
   MetaNetX MNXR99312

121. Beta Oxidation of Fatty Acid, EC 4.2.1.74
   (6Z,9Z)-octadecadienoyl-CoA + 5 CoA + 3 FAD + 5 H2O + 5 NAD+ → 5 acetyl-CoA + 3 FADH2 + 5 H+ + 5 NADH + octanoyl-CoA  (mitochondria)
   Genes: ACADM or ACADS
   MetaNetX MNXR99322

122. Beta Oxidation of Long Chain Fatty Acid, EC 4.2.1.74
   5 CoA + 2 FAD + gamma-linolenoyl-CoA + 5 H2O + 5 NAD+ → 5 acetyl-CoA + 2 FADH2 + 5 H+ + 5 NADH + octanoyl-CoA  (peroxisome)
   Genes: (ACAA1 and HSD17B4 and ACOX1) or (ACAA1 and EHHADH and ACOX1)
   MetaNetX MNXR99326

123. Acetyl Coenzyme A C-Acyltransferase, EC 2.3.1.16
   3-oxo-all-cis-6,9,12,15,18-tetracosapentaenoyl-CoA + CoA + 2 H+ ⇌ acetyl-CoA + (7Z,10Z,13Z,16Z)-docosatetraenoyl-CoA  (peroxisome)
   Genes: ACAA1
   Evidence: PMID 11734209

124. Beta Oxidation of Long Chain Fatty Acid, EC 4.2.1.74
   CoA + FAD + H2O + NAD+ + (7Z,10Z,13Z,16Z)-docosatetraenoyl-CoA → acetyl-CoA + arachidonyl-CoA + FADH2 + H+ + NADH  (peroxisome)
   Genes: (ACAA1 and HSD17B4 and ACOX1) or (ACAA1 and EHHADH and ACOX1)
   MetaNetX MNXR99350

125. Palmitoyl Coenzyme A:L-Carnitine O-Palmitoyltransferase, EC 2.3.1.21
   arachidonyl-CoA + L-carnitine → CoA + arachidonyl-carnitine  (peroxisome)
   Genes: CPT1A and CPT2
   Evidence: PMID 1735445, 1988962, 2355017, 6361812, 7892212
   MetaNetX MNXR96400

126. Peroxisomal Acyl Coenzyme A Thioesterase, EC 4.1.1.65
   H2O + (7Z,10Z,13Z,16Z)-docosatetraenoyl-CoA → CoA + H+ + adrenic acid  (peroxisome)
   Genes: ACOT2
   Evidence: PMID 10944470
   MetaNetX MNXR103329

127. Fatty Acid Beta Oxidation (C8->C6), Peroxisomal
   CoA + FAD + H2O + NAD+ + octanoyl-CoA → acetyl-CoA + FADH2 + H+ + hexanoyl-CoA + NADH  (peroxisome)
   Genes: ACAA1 and EHHADH and HSD17B4 and ACOX1
   Evidence: PMID 11411544

128. Fatty Acid Beta Oxidation (C6->C4), Peroxisomal
   CoA + FAD + H2O + hexanoyl-CoA + NAD+ → acetyl-CoA + butyryl-CoA + FADH2 + H+ + NADH  (peroxisome)
   Genes: ACAA1 and EHHADH and HSD17B4 and ACOX1
   Evidence: PMID 11356164

129. Hexanoyl-CoA hydrolase, Peroxisome
   H2O + hexanoyl-CoA → CoA + H+ + hexanoic acid  (peroxisome)
   Genes: ACOT8

130. Beta Oxidation of Long Chain Fatty Acid, EC 4.2.1.74
   CoA + eicosanoyl-CoA + FAD + H2O + NAD+ → acetyl-CoA + FADH2 + H+ + NADH + stearoyl-CoA  (mitochondria)
   Genes: ACADM or ACADS
   MetaNetX MNXR99336

131. Beta Oxidation of Long Chain Fatty Acid, EC 1.3.99.3
   CoA + FAD + H2O + NAD+ + stearoyl-CoA → acetyl-CoA + FADH2 + H+ + NADH + palmitoyl-CoA  (mitochondria)
   Genes: ACADM or ACADS
   Evidence: PMID 2565344, 3035565
   MetaNetX MNXR99313

132. Beta Oxidation of Long Chain Fatty Acid, EC 1.3.99.3
   7 CoA + 7 FAD + 7 H2O + 7 NAD+ + palmitoyl-CoA → 8 acetyl-CoA + 7 FADH2 + 7 H+ + 7 NADH  (mitochondria)
   Genes: ACADM or ACADS
   Evidence: PMID 2565344, 3035565
   MetaNetX MNXR99294

133. Beta Oxidation of Long Chain Fatty Acid, EC 4.2.1.74
   4 CoA + 4 FAD + 4 H2O + 4 NAD+ + palmitoyl-CoA → 4 acetyl-CoA + 4 FADH2 + 4 H+ + 4 NADH + octanoyl-CoA  (mitochondria)
   Genes: ACADM or ACADS
   MetaNetX MNXR99297

134. Fatty Acid Beta Oxidation (C16->C14), Mitochondrial
   CoA + FAD + H2O + NAD+ + palmitoyl-CoA → acetyl-CoA + FADH2 + H+ + myristoyl-CoA + NADH  (mitochondria)
   Genes: ACADVL and HADHA and HADHB
   Evidence: PMID 20195903, 20490924, 17143551
   MetaNetX MNXR99295

135. Beta Oxidation of Long Chain Fatty Acid, EC 1.3.99.3
   6 CoA + 6 FAD + 6 H2O + myristoyl-CoA + 6 NAD+ → 7 acetyl-CoA + 6 FADH2 + 6 H+ + 6 NADH  (mitochondria)
   Genes: ACADM or ACADS
   Evidence: PMID 2565344
   MetaNetX MNXR99281

136. Trans-Tetradec-2-Enoyl Coenzyme A Reductase, EC 1.3.1.38
   myristoyl-CoA + NADP+ ⇌ (2E)-tetradecenoyl-CoA + H+ + NADPH  (mitochondria)
   Genes: MECR
   Evidence: PMID 12654921
   MetaNetX MNXR105364

137. Fatty Acid Beta Oxidation (C14->C12), Mitochondrial
   CoA + FAD + H2O + myristoyl-CoA + NAD+ → acetyl-CoA + FADH2 + H+ + lauroyl-CoA + NADH  (mitochondria)
   Genes: ACADVL and HADHA and HADHB
   Evidence: PMID 20195903, 20490924, 17143551
   MetaNetX MNXR99282

138. Trans-Dodec-2-Enoyl Coenzyme A Reductase, EC 1.3.1.38
   lauroyl-CoA + NADP+ ⇌ (2E)-dodecenoyl-CoA + H+ + NADPH  (mitochondria)
   Genes: MECR
   Evidence: PMID 12654921
   MetaNetX MNXR95373

139. Fatty Acid Beta Oxidation (C12->C10), Mitochondrial
   CoA + FAD + H2O + lauroyl-CoA + NAD+ → acetyl-CoA + decanoyl-CoA + FADH2 + H+ + NADH  (mitochondria)
   Genes: ACADM and ECHS1 and HADH and ACAA2
   Evidence: PMID 20195903, 20490924, 17143551
   MetaNetX MNXR99273

140. Trans-Dec-2-Enoyl Coenzyme A Reductase, EC 1.3.1.38
   decanoyl-CoA + NADP+ ⇌ (2E)-decenoyl-CoA + H+ + NADPH  (mitochondria)
   Genes: MECR
   Evidence: PMID 12654921
   Rhea 44963, 44960; MetaNetX MNXR95372

141. Fatty Acid Beta Oxidation (C12->Ohc12), Mitochondrial
   FAD + H2O + lauroyl-CoA → (S)-3-hydroxydodecanoyl-CoA + FADH2  (mitochondria)
   Genes: ACADM and ECHS1
   Evidence: PMID 1730577

142. Transport of (S)-3-Hydroxydodecanoyl Coenzyme A from Mitochondria into the Cytosol
   (S)-3-hydroxydodecanoyl-CoA [mitochondria] ⇌ (S)-3-hydroxydodecanoyl-CoA [cytosol]
   Genes: DBI
   Evidence: PMID 20511713, 11859412, 16908521, 8001684
   MetaNetX MNXR100585

143. Fatty Acid Beta Oxidation (C14->C14Oh), Mitochondrial
   FAD + H2O + myristoyl-CoA → (S)-3-hydroxytetradecanoyl-CoA + FADH2  (mitochondria)
   Genes: ACADVL and HADHA
   Evidence: PMID 11427448

144. Transport of (S)-3-Hydroxytetradecanoyl Coenzyme A from Mitochondria into the Cytosol
   (S)-3-hydroxytetradecanoyl-CoA [mitochondria] ⇌ (S)-3-hydroxytetradecanoyl-CoA [cytosol]
   Genes: DBI
   Evidence: PMID 20511713, 11859412, 16908521, 8001684
   MetaNetX MNXR100743

145. Fatty Acid Beta Oxidation (C16->C16Oh), Mitochondrial
   FAD + H2O + palmitoyl-CoA → FADH2 + 3-Hydroxyhexadecanoyl Coenzyme A  (mitochondria)
   Genes: ACADVL and HADHA
   Evidence: PMID 9510849, 10657369

146. Transport of 3-Hydroxyhexadecanoylcoa from Mitochondria into the Cytosol
   3-Hydroxyhexadecanoyl Coenzyme A [mitochondria] ⇌ 3-Hydroxyhexadecanoyl Coenzyme A [cytosol]
   Genes: DBI
   Evidence: PMID 20511713, 11859412, 16908521, 8001684
   MetaNetX MNXR100586

147. Fatty Acid Beta Oxidation (C18->C18Oh), Mitochondrial
   FAD + H2O + stearoyl-CoA → FADH2 + (S)-3-Hydroxyoctadecanoyl Coenzyme A  (mitochondria)
   Genes: ACADVL and HADHA
   Evidence: PMID 11751554

148. Transport of (S)-3-Hydroxyoctadecanoyl Coenzyme A from Mitochondria into the Cytosol
   (S)-3-Hydroxyoctadecanoyl Coenzyme A [mitochondria] ⇌ (S)-3-Hydroxyoctadecanoyl Coenzyme A [cytosol]
   Genes: DBI
   Evidence: PMID 20511713, 11859412, 16908521, 8001684

149. Beta Oxidation of Fatty Acid, EC 4.2.1.74
   CoA + dihomo-gamma-linolenoyl-CoA + FAD + H2O + NAD+ → acetyl-CoA + FADH2 + gamma-linolenoyl-CoA + H+ + NADH  (mitochondria)
   Genes: ACADM or ACADS
   MetaNetX MNXR99339

150. Beta Oxidation of Fatty Acid, EC 4.2.1.74
   5 CoA + gamma-linolenoyl-CoA + 5 H2O + 5 NAD+ + 2 O2 → 5 acetyl-CoA + 5 H+ + 2 H2O2 + 5 NADH + octanoyl-CoA  (mitochondria)
   Genes: ACADM or ACADS
   MetaNetX MNXR99326

151. Beta Oxidation Fatty Acid, EC 4.2.1.74
   (8Z,11Z,14Z,17Z)-eicosatetraenoyl-CoA + CoA + FAD + H2O + NAD+ → (6Z,9Z,12Z,15Z)-octadecatetraenoyl-CoA + acetyl-CoA + FADH2 + H+ + NADH  (mitochondria)
   Genes: ACADM or ACADS
   MetaNetX MNXR99341

152. Beta Oxidation of Fatty Acid, EC 4.2.1.74
   (6Z,9Z,12Z,15Z)-octadecatetraenoyl-CoA + 5 CoA + FAD + 5 H2O + 5 NAD+ → 5 acetyl-CoA + FADH2 + 5 H+ + 5 NADH + octanoyl-CoA  (mitochondria)
   Genes: ACADM or ACADS
   MetaNetX MNXR99330

153. Fatty Acid Beta Oxidation (C18:4->C16:4), Mitochondrial
   (6Z,9Z,12Z,15Z)-octadecatetraenoyl-CoA + CoA + FAD + H2O + NAD+ → acetyl-CoA + FADH2 + H+ + NADH + 4,7,10,13-Hexadecatetraenoyl Coenzyme A  (mitochondria)
   Genes: ACADVL and HADHA and HADHB
   Evidence: PMID 20195903, 20490924, 17143551

Subsystem: Fatty acid oxidation